One subsystem of iJL208 with inactive CHTNDAe (jclachance/iJL208), a genome-scale metabolic model of an organism or community that the file does not name: 14 reactions and 11 genes.

1. Cobalt transport via ABC system
   ATP [cytosol] + Co2+ [extracellular space] + H2O [cytosol] -> ADP [cytosol] + Co2+ [cytosol] + H+ [cytosol] + Phosphate [cytosol]
   Genes: Mfl152 and Mfl153 and cbiQ [Mfl154]

2. chlorideion transport out via diffusion
   Chloride [extracellular space] <-> Chloride [cytosol]

3. Copper export via ATPase, EC 3.6.3, 3.6.3.4
   ATP [cytosol] + Cu2+ [cytosol] + H2O [cytosol] -> ADP [cytosol] + Cu2+ [extracellular space] + H+ [cytosol] + Phosphate [cytosol]
   Genes: mgtA [Mfl356] Closed in the default model.

4. potassium reversible transport  via proton symport
   H+ [extracellular space] + potassium [extracellular space] <-> H+ [cytosol] + potassium [cytosol]
   Genes: Mfl165 and Mfl164

5. magnesium transport via ABC system, EC 3.6.3.2
   ATP [cytosol] + H2O [cytosol] + magnesium [extracellular space] -> ADP [cytosol] + H+ [cytosol] + magnesium [cytosol] + Phosphate [cytosol]
   Genes: Mfl217 or mgtA [Mfl496] or mgtA [Mfl356]

6. Ammonia reversible transport
   Ammonium [extracellular space] <-> Ammonium [cytosol]

7. phosphate transport via ABC system, EC 3.6.3.27
   ATP [cytosol] + H2O [cytosol] + Phosphate [extracellular space] -> ADP [cytosol] + H+ [cytosol] + 2 Phosphate [cytosol]
   Genes: Mfl233 and Mfl234 and pstB [Mfl235]

8. inorganic diphosphatase, EC 3.6.1.1
   H2O + Diphosphate -> H+ + 2 Phosphate  (cytosol)
   Genes: ppa [Mfl544]

9. Zinc transport via ABC system, EC 3.6.3.5
   ATP [cytosol] + H2O [cytosol] + Zinc [extracellular space] -> ADP [cytosol] + H+ [cytosol] + Phosphate [cytosol] + Zinc [cytosol]

10. Calcium transport
   Calcium [extracellular space] <-> Calcium [cytosol]

11. Mn2+ transport
   Mn2+ [extracellular space] <-> Mn2+ [cytosol]

12. Molybdate transport
   Molybdate [extracellular space] <-> Molybdate [cytosol]

13. Sodium transport
   Sodium [extracellular space] <-> Sodium [cytosol]

14. Nickel transport
   Nickel [extracellular space] <-> Nickel [cytosol]
   Genes: Mfl217

Subsystem: Inorganic Ion Transport and Metabolism